A KEGG organism pathway
Organism: Aeromonas hydrophila subsp. hydrophila AL09-71 (Prokaryotes > Bacteria > other Gammaproteobacteria > Aeromonas) (part 6 of 8)
Derived from the reference map by orthology, which does not show that the pathway is active here.

## Further reactions
  L-Glutamate <=> D-Glutamate (R00260, EC 5.1.1.3). Catalysed by glutamate racemase: V428_00450.
  2-Oxoglutarate <=> L-Glutamate. 2 L-Glutamate + NADP+ <=> L-Glutamine + 2-Oxoglutarate + NADPH + H+ (R00114, EC 1.4.1.13). Catalysed by glutamate synthase (NADPH) large chain: gltB; glutamate synthase (NADPH) small chain: V428_14870.
  L-Glutamate <=> (S)-1-Pyrroline-5-carboxylate. (S)-1-Pyrroline-5-carboxylate + NAD+ + 2 H2O <=> L-Glutamate + NADH + H+ (R00707, EC 1.2.1.88). Catalysed by RHH-type transcriptional regulator, proline utilization regulon repressor / proline dehydrogenase / delta 1-pyrroline-5-carboxylate dehydrogenase: V428_04145.
  2-Oxoglutarate <=> L-Glutamate. L-Glutamate + NAD+ + H2O <=> 2-Oxoglutarate + Ammonia + NADH + H+ (R00243, EC 1.4.1.2). Catalysed by glutamate dehydrogenase: V428_11845.
  (4R)-4-Hydroxy-2-oxoglutarate <=> L-erythro-4-Hydroxyglutamate. L-erythro-4-Hydroxyglutamate + 2-Oxoglutarate <=> (4R)-4-Hydroxy-2-oxoglutarate + L-Glutamate (R05052, EC 2.6.1.1). Catalysed by aspartate aminotransferase: V428_15530.
  L-erythro-4-Hydroxyglutamate <=> L-1-Pyrroline-3-hydroxy-5-carboxylate. L-1-Pyrroline-3-hydroxy-5-carboxylate + NAD+ + 2 H2O <=> L-erythro-4-Hydroxyglutamate + NADH + H+ (R04444, EC 1.2.1.88). Catalysed by RHH-type transcriptional regulator, proline utilization regulon repressor / proline dehydrogenase / delta 1-pyrroline-5-carboxylate dehydrogenase: V428_04145.
  L-erythro-4-Hydroxyglutamate <=> L-1-Pyrroline-3-hydroxy-5-carboxylate. L-1-Pyrroline-3-hydroxy-5-carboxylate + NADP+ + 2 H2O <=> L-erythro-4-Hydroxyglutamate + NADPH + H+ (R04445, EC 1.2.1.88). Catalysed by RHH-type transcriptional regulator, proline utilization regulon repressor / proline dehydrogenase / delta 1-pyrroline-5-carboxylate dehydrogenase: V428_04145.
  L-erythro-4-Hydroxyglutamate <=> L-4-Hydroxyglutamate semialdehyde. L-erythro-4-Hydroxyglutamate + NADH + H+ <=> L-4-Hydroxyglutamate semialdehyde + NAD+ + H2O (R05051, EC 1.2.1.88). Catalysed by RHH-type transcriptional regulator, proline utilization regulon repressor / proline dehydrogenase / delta 1-pyrroline-5-carboxylate dehydrogenase: V428_04145.
  Pyridoxine <=> Pyridoxine phosphate. ATP + Pyridoxine <=> ADP + Pyridoxine phosphate (R01909, EC 2.7.1.35). Catalysed by pyridoxine kinase: V428_06575, V428_11195.
  Pyridoxine <=> Pyridoxine phosphate. Pyridoxine + Orthophosphate <=> Pyridoxine phosphate + H2O (R01911, EC 3.1.3.74). Catalysed by sugar-phosphatase / pyridoxal phosphatase: V428_00175.
  Glycine <=> L-2-Amino-3-oxobutanoic acid. Acetyl-CoA + Glycine <=> CoA + L-2-Amino-3-oxobutanoic acid (R00371, EC 2.3.1.29). Catalysed by glycine C-acetyltransferase: V428_23040.
  L-Threonine <=> L-2-Amino-3-oxobutanoic acid. L-Threonine + NAD+ <=> L-2-Amino-3-oxobutanoic acid + NADH + H+ (R01465, EC 1.1.1.103). Catalysed by threonine 3-dehydrogenase: tdh (V428_23045).
  Ammonia <=> Hydroxylamine. Ammonia + NAD+ + H2O <=> Hydroxylamine + NADH + H+ (R00143, EC 1.7.99.1). Catalysed by hydroxylamine reductase: V428_06160.
  Ammonia <=> Carbamoyl phosphate. ATP + Ammonia + HCO3- <=> ADP + Carbamoyl phosphate + H2O (R00150, EC 2.7.2.2). Catalysed by carbamate kinase: V428_12585, V428_16285, V428_22520.
  Acetate <=> Acetyl adenylate. ATP + Acetate <=> Diphosphate + Acetyl adenylate (R00316, EC 6.2.1.1). Catalysed by acetyl-CoA synthetase: V428_18535.
  Acetyl adenylate <=> Acetyl-CoA. Acetyl adenylate + CoA <=> AMP + Acetyl-CoA (R00236, EC 6.2.1.1). Catalysed by acetyl-CoA synthetase: V428_18535.
  Acetaldehyde <=> Acetate. Acetaldehyde + NADP+ + H2O <=> Acetate + NADPH + H+ (R00711, EC 1.2.1.-). Catalysed by aldehyde dehydrogenase: V428_06825.
  Acetaldehyde <=> Phosphonoacetaldehyde. Phosphonoacetaldehyde + H2O <=> Acetaldehyde + Orthophosphate (R00747, EC 3.11.1.1). Catalysed by phosphonoacetaldehyde hydrolase: V428_10775.
  (R)-Lactate <=> Methylglyoxal. (R)-Lactate <=> Methylglyoxal + H2O (R09796, EC 4.2.1.130). Catalysed by D-lactate dehydratase / protein deglycase: V428_17395.
  Acetyl phosphate <=> Acetate. Acetyl phosphate + H2O <=> Acetate + Orthophosphate (R00317, EC 3.6.1.7). Catalysed by acylphosphatase: V428_12125.
  Pyruvate <=> Acetyl-CoA. Acetyl-CoA + Formate <=> CoA + Pyruvate (R00212, EC 2.3.1.54). Catalysed by formate C-acetyltransferase: V428_10780.
  Pyruvate <=> (R)-Lactate. (R)-Lactate + Acceptor <=> Pyruvate + Reduced acceptor (R00297, EC 1.1.99.6). Catalysed by D-lactate dehydrogenase: V428_14070.
  Pyruvate <=> (R)-Lactate. (R)-Lactate + NAD+ <=> Pyruvate + NADH + H+ (R00704, EC 1.1.1.28). Catalysed by D-lactate dehydrogenase: V428_22790.
  Pyruvate <=> L-Cysteine. L-Cysteine + H2O <=> Hydrogen sulfide + Pyruvate + Ammonia (R00782, EC 4.4.1.13). Catalysed by cysteine-S-conjugate beta-lyase: V428_07955, V428_17330.
  L-Cystine <=> Thiocysteine. L-Cystine + H2O <=> Pyruvate + Ammonia + Thiocysteine (R02408, EC 4.4.1.13). Catalysed by cysteine-S-conjugate beta-lyase: V428_07955, V428_17330.
  L-Cysteate <=> 3-Sulfopyruvate. L-Cysteate + 2-Oxoglutarate <=> 3-Sulfopyruvate + L-Glutamate (R02433, EC 2.6.1.1). Catalysed by aspartate aminotransferase: V428_15530.
  D-Alanine <=> D-Alanyl-D-alanine. ATP + 2 D-Alanine <=> ADP + Orthophosphate + D-Alanyl-D-alanine (R01150, EC 6.3.2.4). Catalysed by D-alanine-D-alanine ligase: V428_11260.
  L-Cysteine <=> D-Cysteine (R00903, EC 5.1.1.10). Catalysed by amino-acid racemase: V428_19740; amino-acid racemase: V428_14330.
  3-Sulfinylpyruvate <=> 3-Sulfino-L-alanine. 3-Sulfino-L-alanine + 2-Oxoglutarate <=> 3-Sulfinylpyruvate + L-Glutamate (R02619, EC 2.6.1.1). Catalysed by aspartate aminotransferase: V428_15530.
  L-Cysteine + [Enzyme]-cysteine <=> [Enzyme]-S-sulfanylcysteine. [Enzyme]-cysteine + L-Cysteine <=> [Enzyme]-S-sulfanylcysteine + L-Alanine (R07460, EC 2.8.1.7). Catalysed by cysteine desulfurase: V428_09900.
  3-Sulfino-L-alanine <=> Hypotaurine. 3-Sulfino-L-alanine <=> Hypotaurine + CO2 (R02466, EC 4.1.1.15). Catalysed by glutamate decarboxylase: V428_19250.
  Taurine <=> L-Cysteate. L-Cysteate <=> Taurine + CO2 (R01682, EC 4.1.1.15). Catalysed by glutamate decarboxylase: V428_19250.
  Mercaptopyruvate <=> L-Cysteine. L-Cysteine + 2-Oxoglutarate <=> Mercaptopyruvate + Glutamate (R00896, EC 2.6.1.1). Catalysed by aspartate aminotransferase: V428_15530.
  Methylglyoxal <=> Hydroxyacetone. Methylglyoxal + NADPH + H+ <=> Hydroxyacetone + NADP+ (R02528, EC 1.1.1.-). Catalysed by NADP-dependent alcohol dehydrogenase: V428_02740, V428_22460.
  Phosphoenolpyruvate <=> Pyruvate. Nucleoside triphosphate + Pyruvate <=> NDP + Phosphoenolpyruvate (R02320, EC 2.7.1.40). Catalysed by pyruvate kinase: V428_00145, V428_07545, V428_17030.
  Oxaloacetate <=> L-Aspartate. L-Aspartate + H2O + Oxygen <=> Oxaloacetate + Ammonia + Hydrogen peroxide (R00357, EC 1.4.3.16). Catalysed by L-aspartate oxidase: V428_04230.
  Glyoxylate <=> Glycolate. Glycolate + NAD+ <=> Glyoxylate + NADH + H+ (R00717, EC 1.1.1.29). Catalysed by glycerate dehydrogenase: V428_17955.
  2-Oxoglutarate <=> Succinyl-CoA. 2-Oxoglutarate + CoA + NAD+ <=> Succinyl-CoA + CO2 + NADH + H+ (R08549, EC 1.2.1.105). Catalysed by 2-oxoglutarate dehydrogenase E1 component: V428_10710; dihydrolipoyl dehydrogenase: V428_21335; 2-oxoglutarate dehydrogenase E2 component (dihydrolipoamide succinyltransferase): V428_10715.
  D-Glutamate <=> D-Glutamine. D-Glutamine + H2O <=> D-Glutamate + Ammonia (R01579, EC 3.5.1.2). Catalysed by glutaminase: V428_19180.
  L-Glutamine <=> D-Glutamine (R00579, EC 5.1.1.10). Catalysed by amino-acid racemase: V428_19740; amino-acid racemase: V428_14330.
  2-Methylprop-2-enoyl-CoA <=> (S)-3-Hydroxyisobutyryl-CoA. 2-Methylprop-2-enoyl-CoA + H2O <=> (S)-3-Hydroxyisobutyryl-CoA (R04224, EC 4.2.1.17). Catalysed by 3-hydroxyacyl-CoA dehydrogenase / enoyl-CoA hydratase / 3-hydroxybutyryl-CoA epimerase: fadJ; 3-hydroxyacyl-CoA dehydrogenase / enoyl-CoA hydratase / 3-hydroxybutyryl-CoA epimerase / enoyl-CoA isomerase: fadB.
  (S)-3-Hydroxyisobutyrate <=> (S)-Methylmalonate semialdehyde. (S)-3-Hydroxyisobutyrate + NAD+ <=> (S)-Methylmalonate semialdehyde + NADH + H+ (R05066, EC 1.1.1.31). Catalysed by 3-hydroxyisobutyrate dehydrogenase: V428_13100.
  (S)-Methylmalonate semialdehyde <=> Propanoyl-CoA. (S)-Methylmalonate semialdehyde + CoA + NAD+ <=> Propanoyl-CoA + CO2 + NADH + H+ (R00935, EC 1.2.1.27). Catalysed by malonate-semialdehyde dehydrogenase (acetylating) / methylmalonate-semialdehyde dehydrogenase: V428_13120, V428_15290.
  (S)-Methylmalonate semialdehyde <=> L-3-Aminoisobutanoate. L-Alanine + (S)-Methylmalonate semialdehyde <=> Pyruvate + L-3-Aminoisobutanoate (R04187, EC 2.6.1.18). Catalysed by beta-alanine--pyruvate transaminase: V428_01310.
  (S)-Methylmalonate semialdehyde <=> L-3-Aminoisobutanoate. L-3-Aminoisobutanoate + 2-Oxoglutarate <=> (S)-Methylmalonate semialdehyde + L-Glutamate (R04188, EC 2.6.1.22). Catalysed by 4-aminobutyrate aminotransferase / (S)-3-amino-2-methylpropionate transaminase / 5-aminovalerate transaminase: V428_16725.
  2-Methylpropanoyl-CoA <=> [Dihydrolipoyllysine-residue (2-methylpropanoyl)transferase] S-(2-methylpropanoyl)dihydrolipoyllysine. 2-Methylpropanoyl-CoA + Enzyme N6-(dihydrolipoyl)lysine <=> CoA + [Dihydrolipoyllysine-residue (2-methylpropanoyl)transferase] S-(2-methylpropanoyl)dihydrolipoyllysine (R02662, EC 2.3.1.168). Catalysed by 2-oxoisovalerate dehydrogenase E2 component (dihydrolipoyl transacylase): V428_15945.
  D-Phenylalanine <=> Phenylpyruvate. D-Phenylalanine + H2O + Quinone <=> Phenylpyruvate + Ammonia + Hydroquinone (R01374, EC 1.4.5.1). Catalysed by D-amino-acid dehydrogenase: V428_10880.
  Phenylpyruvate <=> 2-Hydroxyphenylacetate. Phenylpyruvate + Oxygen <=> 2-Hydroxyphenylacetate + CO2 (R01372, EC 1.13.11.27). Catalysed by 4-hydroxyphenylpyruvate dioxygenase: V428_14610.
  2-Phenylacetamide <=> Phenylacetic acid. 2-Phenylacetamide + H2O <=> Phenylacetic acid + Ammonia (R02540, EC 3.5.1.4). Catalysed by amidase: V428_03940.
  L-Phenylalanine <=> N-Acetyl-L-phenylalanine. Acetyl-CoA + L-Phenylalanine <=> CoA + N-Acetyl-L-phenylalanine (R00693, EC 2.3.1.53). Catalysed by L-phenylalanine/L-methionine N-acetyltransferase: V428_22010.
  L-Phenylalanine <=> 2-Phenylacetamide. L-Phenylalanine + Oxygen <=> 2-Phenylacetamide + CO2 (R00698, EC 1.11.1.21). Catalysed by catalase-peroxidase: V428_07360.
  L-Phenylalanine <=> L-Tyrosine. Tetrahydrobiopterin + L-Phenylalanine + Oxygen <=> Dihydrobiopterin + L-Tyrosine + H2O (R01795, EC 1.14.16.1). Catalysed by phenylalanine-4-hydroxylase: phhA (V428_10490).
  Mandelonitrile <=> Prunasin. Prunasin + H2O <=> Mandelonitrile + D-Glucose (R02558, EC 3.2.1.21). Catalysed by beta-glucosidase: V428_14770.
  Prunasin <=> Amygdalin. Prunasin + D-Glucose <=> Amygdalin + H2O (R02985, EC 3.2.1.21). Catalysed by beta-glucosidase: V428_14770.
  Quercetin <=> Isoquercitrin. Isoquercitrin + H2O <=> Quercetin + beta-D-Glucose (R13065, EC 3.2.1.21). Catalysed by beta-glucosidase: V428_14770.
  4-Coumaryl alcohol <=> p-Hydroxyphenyl lignin (R04007, EC 1.11.1.21). Catalysed by catalase-peroxidase: V428_07360.
  Coniferyl alcohol <=> Guaiacyl lignin (R02596, EC 1.11.1.21). Catalysed by catalase-peroxidase: V428_07360.
  Sinapyl alcohol <=> Syringyl lignin (R03919, EC 1.11.1.21). Catalysed by catalase-peroxidase: V428_07360.
  Itaconate <=> Itaconyl-CoA. ATP + Itaconate + CoA <=> ADP + Orthophosphate + Itaconyl-CoA (R02404, EC 6.2.1.5). Catalysed by succinyl-CoA synthetase alpha subunit: V428_10725; succinyl-CoA synthetase beta subunit: sucC.
  Glycerone phosphate <=> Methylglyoxal. Glycerone phosphate <=> Methylglyoxal + Orthophosphate (R01016, EC 4.2.3.3). Catalysed by methylglyoxal synthase: mgsA (V428_21175).
  2-Deoxy-5-keto-D-gluconic acid 6-phosphate <=> 2-Deoxy-5-keto-D-gluconic acid. 2-Deoxy-5-keto-D-gluconic acid + ATP <=> 2-Deoxy-5-keto-D-gluconic acid 6-phosphate + ADP (R05661, EC 2.7.1.92). Catalysed by 5-dehydro-2-deoxygluconokinase: V428_15245.
  D-Ribulose 5-phosphate <=> D-Ribulose. ATP + D-Ribulose <=> ADP + D-Ribulose 5-phosphate (R01526, EC 2.7.1.16). Catalysed by L-ribulokinase: V428_10585.
  GTP <=> GMP. GTP + H2O <=> GMP + Diphosphate (R00426, EC 3.6.1.9). Catalysed by nucleoside triphosphate diphosphatase: mazG.
  GTP <=> Guanosine 3'-diphosphate 5'-triphosphate. ATP + GTP <=> AMP + Guanosine 3'-diphosphate 5'-triphosphate (R00429, EC 2.7.6.5). Catalysed by GTP pyrophosphokinase: relA (V428_04355); GTP diphosphokinase / guanosine-3',5'-bis(diphosphate) 3'-diphosphatase: V428_00195.
  Guanosine 3'-diphosphate 5'-triphosphate <=> Guanosine 3',5'-bis(diphosphate). Guanosine 3'-diphosphate 5'-triphosphate + H2O <=> Guanosine 3',5'-bis(diphosphate) + Orthophosphate (R03409, EC 3.6.1.11, 3.6.1.40). Catalysed by exopolyphosphatase / guanosine-5'-triphosphate,3'-diphosphate pyrophosphatase: V428_00565, V428_15770.
  Guanosine 3',5'-bis(diphosphate) <=> GDP. Guanosine 3',5'-bis(diphosphate) + H2O <=> GDP + Diphosphate (R00336, EC 3.1.7.2). Catalysed by GTP diphosphokinase / guanosine-3',5'-bis(diphosphate) 3'-diphosphatase: V428_00195.
  GDP <=> GTP. GTP + Pyruvate <=> GDP + Phosphoenolpyruvate (R00430, EC 2.7.1.40). Catalysed by pyruvate kinase: V428_00145, V428_07545, V428_17030.
  GTP <=> 3',5'-Cyclic GMP. GTP <=> 3',5'-Cyclic GMP + Diphosphate (R00434, EC 4.6.1.1). Catalysed by adenylate cyclase, class 1: cyaA (V428_02565); adenylate cyclase, class 2: V428_11220.
  GMP <=> Guanosine. ATP + Guanosine <=> ADP + GMP (R01228, EC 2.7.1.73). Catalysed by inosine kinase: V428_13650.
  Guanine <=> GMP. GMP + Diphosphate <=> Guanine + 5-Phospho-alpha-D-ribose 1-diphosphate (R01229, EC 2.4.2.22, 2.4.2.8). Catalysed by hypoxanthine phosphoribosyltransferase: V428_19515; xanthine phosphoribosyltransferase: V428_18930.
  Xanthine <=> Xanthosine 5'-phosphate. Xanthosine 5'-phosphate + Diphosphate <=> Xanthine + 5-Phospho-alpha-D-ribose 1-diphosphate (R02142, EC 2.4.2.22, 2.4.2.8). Catalysed by hypoxanthine phosphoribosyltransferase: V428_19515; xanthine phosphoribosyltransferase: V428_18930.
  Xanthosine 5'-phosphate <=> Xanthosine. Xanthosine 5'-phosphate + H2O <=> Xanthosine + Orthophosphate (R02719, EC 3.1.3.5). Catalysed by 5'-nucleotidase: V428_10650, V428_17580; 5'-nucleotidase: V428_14565; 5'/3'-nucleotidase: V428_04395; 5'-nucleotidase / UDP-sugar diphosphatase: V428_05600.
  Xanthosine <=> Xanthine. Xanthosine + Orthophosphate <=> Xanthine + alpha-D-Ribose 1-phosphate (R02297, EC 2.4.2.1). Catalysed by purine-nucleoside phosphorylase: V428_05350; purine-nucleoside phosphorylase: deoD; purine/pyrimidine-nucleoside phosphorylase: V428_12730.
  dGTP <=> dGMP. dGTP + H2O <=> dGMP + Diphosphate (R01855, EC 3.6.1.-). Catalysed by XTP/dITP diphosphohydrolase: V428_04500.
  dGTP <=> Deoxyguanosine. dGTP + H2O <=> Deoxyguanosine + Triphosphate (R01856, EC 3.1.5.1). Catalysed by dGTPase: V428_04805.
  Deoxyguanosine <=> dGMP. dGMP + H2O <=> Deoxyguanosine + Orthophosphate (R01968, EC 3.1.3.5, 3.1.3.89). Catalysed by 5'-nucleotidase: V428_10650, V428_17580; 5'-nucleotidase: V428_14565; 5'/3'-nucleotidase: V428_04395; 5'-deoxynucleotidase: V428_13295; 5'-nucleotidase / UDP-sugar diphosphatase: V428_05600.
  Deoxyguanosine <=> Guanine. Deoxyguanosine + Orthophosphate <=> Guanine + 2-Deoxy-D-ribose 1-phosphate (R01969, EC 2.4.2.1). Catalysed by purine-nucleoside phosphorylase: V428_05350; purine-nucleoside phosphorylase: deoD.
  GTP <=> dGTP. GTP + Formate <=> dGTP + CO2 + H2O (R11633, EC 1.1.98.6). Catalysed by ribonucleoside-triphosphate reductase (formate): V428_06745.
  Dihydrofolate <=> Folate. Dihydrofolate + NAD+ <=> Folate + NADH + H+ (R02235, EC 1.5.1.3). Catalysed by dihydrofolate reductase: V428_18695.
  Folate <=> Tetrahydrofolate. Tetrahydrofolate + 2 NAD+ <=> Folate + 2 NADH + 2 H+ (R00937, EC 1.5.1.3). Catalysed by dihydrofolate reductase: V428_18695.
  Tetrahydrofolate <=> 10-Formyltetrahydrofolate. 10-Formyltetrahydrofolate + H2O <=> Formate + Tetrahydrofolate (R00944, EC 3.5.1.10). Catalysed by formyltetrahydrofolate deformylase: V428_07105.
  Folinic acid <=> 5,10-Methenyltetrahydrofolate. ATP + Folinic acid + H+ <=> ADP + Orthophosphate + 5,10-Methenyltetrahydrofolate (R02301, EC 6.3.3.2). Catalysed by 5-formyltetrahydrofolate cyclo-ligase: V428_14985.
  Tetrahydrofolate <=> 10-Formyltetrahydrofolate. L-Methionyl-tRNA + 10-Formyltetrahydrofolate <=> Tetrahydrofolate + N-Formylmethionyl-tRNA (R03940, EC 2.1.2.9). Catalysed by methionyl-tRNA formyltransferase: fmt (V428_01370).
  Tetrahydrofolate <=> 5,10-Methenyltetrahydrofolate. 5'-Phosphoribosylglycinamide + 5,10-Methenyltetrahydrofolate + H2O <=> 5'-Phosphoribosyl-N-formylglycinamide + Tetrahydrofolate (R04326, EC 2.1.2.2). Catalysed by phosphoribosylglycinamide formyltransferase 1: purN.
  Folate <=> Tetrahydrofolate. Tetrahydrofolate + 2 NADP+ <=> Folate + 2 NADPH + 2 H+ (R00940, EC 1.5.1.3). Catalysed by dihydrofolate reductase: V428_18695.
  Dihydrofolate <=> Folate. Dihydrofolate + NADP+ <=> Folate + NADPH + H+ (R02236, EC 1.5.1.3). Catalysed by dihydrofolate reductase: V428_18695.
  L-Methionine <=> Methanethiol. O-Acetyl-L-homoserine + Methanethiol <=> L-Methionine + Acetate (R00651, EC 2.5.1.49). Catalysed by O-acetylhomoserine (thiol)-lyase: V428_02750.
  Thiosulfate <=> Sulfite. Thiosulfate + Cyanide ion <=> Sulfite + Thiocyanate (R01931, EC 2.8.1.1). Catalysed by thiosulfate sulfurtransferase: V428_00615.
  P1,P4-Bis(5'-adenosyl)tetraphosphate <=> ADP. P1,P4-Bis(5'-adenosyl)tetraphosphate + H2O <=> 2 ADP (R00125, EC 3.6.1.41). Catalysed by bis(5'-nucleosyl)-tetraphosphatase (symmetrical): V428_04975.
  AMP <=> Adenine. AMP + H2O <=> Adenine + D-Ribose 5-phosphate (R00182, EC 3.2.2.4). Catalysed by pyrimidine/purine-5'-nucleotide nucleosidase: V428_06370.
  Adenosine <=> Adenine. Adenosine + Orthophosphate <=> Adenine + alpha-D-Ribose 1-phosphate (R01561, EC 2.4.2.1). Catalysed by purine-nucleoside phosphorylase: V428_05350; purine-nucleoside phosphorylase: deoD; purine-nucleoside/S-methyl-5'-thioadenosine phosphorylase / adenosine deaminase: V428_22410; purine/pyrimidine-nucleoside phosphorylase: V428_12730.
  AMP <=> Adenine. AMP + Diphosphate <=> Adenine + 5-Phospho-alpha-D-ribose 1-diphosphate (R00190, EC 2.4.2.7). Catalysed by adenine phosphoribosyltransferase: V428_12235.
  ATP <=> AMP. ATP + H2O <=> AMP + Diphosphate (R00087, EC 3.6.1.9). Catalysed by nucleoside triphosphate diphosphatase: mazG.
  ATP <=> 3',5'-Cyclic AMP. ATP <=> 3',5'-Cyclic AMP + Diphosphate (R00089, EC 4.6.1.1). Catalysed by adenylate cyclase, class 1: cyaA; adenylate cyclase, class 2: V428_11220.
  3',5'-Cyclic AMP <=> AMP. 3',5'-Cyclic AMP + H2O <=> AMP (R00191, EC 3.1.4.53). Catalysed by 3',5'-cyclic-AMP phosphodiesterase: V428_20835.
  dATP <=> dADP. dATP + Pyruvate <=> dADP + Phosphoenolpyruvate (R01138, EC 2.7.1.40). Catalysed by pyruvate kinase: V428_00145, V428_07545, V428_17030.
  dADP <=> dAMP. ATP + dAMP <=> ADP + dADP (R01547, EC 2.7.4.3). Catalysed by adenylate kinase: V428_13665.
  dAMP <=> Deoxyadenosine. dAMP + H2O <=> Deoxyadenosine + Orthophosphate (R02088, EC 3.1.3.5, 3.1.3.89). Catalysed by 5'-nucleotidase: V428_10650, V428_17580; 5'-nucleotidase: V428_14565; 5'/3'-nucleotidase: V428_04395; 5'-deoxynucleotidase: V428_13295; 5'-nucleotidase / UDP-sugar diphosphatase: V428_05600.
  Deoxyadenosine <=> Deoxyinosine. Deoxyadenosine + H2O <=> Deoxyinosine + Ammonia (R02556, EC 3.5.4.4). Catalysed by adenosine deaminase: V428_01455.
  Deoxyadenosine <=> Adenine. Deoxyadenosine + Orthophosphate <=> Adenine + 2-Deoxy-D-ribose 1-phosphate (R02557, EC 2.4.2.1). Catalysed by purine-nucleoside phosphorylase: V428_05350; purine-nucleoside phosphorylase: deoD.
  ATP <=> dATP. ATP + Formate <=> dATP + CO2 + H2O (R11634, EC 1.1.98.6). Catalysed by ribonucleoside-triphosphate reductase (formate): V428_06745.
  Sulfite <=> Hydrogen sulfide. Sulfite + 3 NADH + 3 H+ <=> Hydrogen sulfide + 3 NAD+ + 3 H2O (R10146). Catalysed by anaerobic sulfite reductase subunit C: V428_14180; anaerobic sulfite reductase subunit A: V428_14170; anaerobic sulfite reductase subunit B: V428_14175.
  Hydrogen sulfide <=> Sulfur. Hydrogen sulfide + NAD+ <=> Sulfur + NADH + H+ (R10419, EC 1.8.1.18). Catalysed by CoA-dependent NAD(P)H sulfur oxidoreductase: V428_22425.
  Hydrogen sulfide <=> Sulfur. Hydrogen sulfide + NADP+ <=> Sulfur + NADPH + H+ (R10438, EC 1.8.1.18). Catalysed by CoA-dependent NAD(P)H sulfur oxidoreductase: V428_22425.
  L-Methionine <=> Methanethiol. L-Methionine + H2O <=> Methanethiol + Ammonia + 2-Oxobutanoate (R00654, EC 4.4.1.11). Catalysed by methionine-gamma-lyase: V428_10810.
  L-Methionine <=> L-Methionine S-oxide. L-Methionine + Thioredoxin disulfide + H2O <=> L-Methionine S-oxide + Thioredoxin (R02025, EC 1.8.4.14). Catalysed by L-methionine (R)-S-oxide reductase: V428_11820.
  Cob(I)yrinate a,c diamide <=> Adenosyl cobyrinate a,c diamide. Cob(I)yrinate a,c diamide + ATP <=> Adenosyl cobyrinate a,c diamide + Triphosphate (R05220, EC 2.5.1.17). Catalysed by cob(I)alamin adenosyltransferase: V428_10255, V428_22815.
  1-(5'-Phosphoribosyl)-5-amino-4-imidazolecarboxamide <=> 5-Amino-4-imidazolecarboxyamide. 1-(5'-Phosphoribosyl)-5-amino-4-imidazolecarboxamide + Diphosphate <=> 5-Amino-4-imidazolecarboxyamide + 5-Phospho-alpha-D-ribose 1-diphosphate (R04378, EC 2.4.2.7). Catalysed by adenine phosphoribosyltransferase: V428_12235.
  IMP <=> Inosine. ATP + Inosine <=> ADP + IMP (R01131, EC 2.7.1.73). Catalysed by inosine kinase: V428_13650.
  Hypoxanthine <=> Adenine. Adenine + H2O <=> Hypoxanthine + Ammonia (R01244, EC 3.5.4.2). Catalysed by adenine deaminase: V428_14560.
  Hypoxanthine <=> Deoxyinosine. Deoxyinosine + Orthophosphate <=> Hypoxanthine + 2-Deoxy-D-ribose 1-phosphate (R02748, EC 2.4.2.1). Catalysed by purine-nucleoside phosphorylase: V428_05350; purine-nucleoside phosphorylase: deoD.
  IMP <=> Hypoxanthine. IMP + Diphosphate <=> Hypoxanthine + 5-Phospho-alpha-D-ribose 1-diphosphate (R01132, EC 2.4.2.8). Catalysed by hypoxanthine phosphoribosyltransferase: V428_19515.
  IMP <=> GMP. IMP + Ammonia + NADP+ <=> GMP + NADPH + H+ (R01134, EC 1.7.1.7). Catalysed by GMP reductase: V428_17930.
  Dimethylallyl diphosphate <=> tRNA containing 6-isopentenyladenosine. Dimethylallyl diphosphate + tRNA adenine <=> Diphosphate + tRNA containing 6-isopentenyladenosine (R01122, EC 2.5.1.75). Catalysed by tRNA dimethylallyltransferase: V428_04890.
  3-Methyl-2-oxobutanoic acid <=> L-Valine. L-Valine + Pyruvate <=> 3-Methyl-2-oxobutanoic acid + L-Alanine (R01215, EC 2.6.1.66). Catalysed by valine--pyruvate aminotransferase: avtA (V428_00045); alanine-synthesizing transaminase: V428_14435.
  3-Methyl-2-oxobutanoic acid <=> [Dihydrolipoyllysine-residue (2-methylpropanoyl)transferase] S-(2-methylpropanoyl)dihydrolipoyllysine. 3-Methyl-2-oxobutanoic acid + Enzyme N6-(lipoyl)lysine <=> [Dihydrolipoyllysine-residue (2-methylpropanoyl)transferase] S-(2-methylpropanoyl)dihydrolipoyllysine + CO2 (R01701, EC 1.2.4.4). Catalysed by 2-oxoisovalerate dehydrogenase E1 component subunit alpha: V428_15955; 2-oxoisovalerate dehydrogenase E1 component subunit beta: V428_15950.
  2-Oxobutanoate <=> Propanoyl-CoA. 2-Oxobutanoate + CoA <=> Propanoyl-CoA + Formate (R06987, EC 2.3.1.54). Catalysed by formate C-acetyltransferase: V428_10780.
  2-Oxobutanoate <=> 2-(alpha-Hydroxypropyl)thiamine diphosphate. 2-Oxobutanoate + Thiamin diphosphate <=> 2-(alpha-Hydroxypropyl)thiamine diphosphate + CO2 (R10996, EC 1.2.4.4). Catalysed by 2-oxoisovalerate dehydrogenase E1 component subunit alpha: V428_15955; 2-oxoisovalerate dehydrogenase E1 component subunit beta: V428_15950.
  2-(alpha-Hydroxypropyl)thiamine diphosphate <=> Enzyme N6-(S-propyldihydrolipoyl)lysine. 2-(alpha-Hydroxypropyl)thiamine diphosphate + Enzyme N6-(lipoyl)lysine <=> Enzyme N6-(S-propyldihydrolipoyl)lysine + Thiamin diphosphate (R10997, EC 1.2.4.4). Catalysed by 2-oxoisovalerate dehydrogenase E1 component subunit alpha: V428_15955; 2-oxoisovalerate dehydrogenase E1 component subunit beta: V428_15950.
  (S)-3-Methyl-2-oxopentanoic acid <=> [Dihydrolipoyllysine-residue (2-methylpropanoyl)transferase] S-(2-methylbutanoyl)dihydrolipoyllysine. (S)-3-Methyl-2-oxopentanoic acid + Enzyme N6-(lipoyl)lysine <=> [Dihydrolipoyllysine-residue (2-methylpropanoyl)transferase] S-(2-methylbutanoyl)dihydrolipoyllysine + CO2 (R04225, EC 1.2.4.4). Catalysed by 2-oxoisovalerate dehydrogenase E1 component subunit alpha: V428_15955; 2-oxoisovalerate dehydrogenase E1 component subunit beta: V428_15950.
  (S)-2-Methylbutanoyl-CoA <=> [Dihydrolipoyllysine-residue (2-methylpropanoyl)transferase] S-(2-methylbutanoyl)dihydrolipoyllysine. (S)-2-Methylbutanoyl-CoA + Enzyme N6-(dihydrolipoyl)lysine <=> CoA + [Dihydrolipoyllysine-residue (2-methylpropanoyl)transferase] S-(2-methylbutanoyl)dihydrolipoyllysine (R03174, EC 2.3.1.168). Catalysed by 2-oxoisovalerate dehydrogenase E2 component (dihydrolipoyl transacylase): V428_15945.
  D-Fructose <=> D-Fructose 6-phosphate. ATP + D-Fructose <=> ADP + D-Fructose 6-phosphate (R00760, EC 2.7.1.4). Catalysed by fructokinase: V428_04160, V428_16620.
  D-Fructose 1-phosphate <=> Glycerone phosphate. D-Fructose 1-phosphate <=> Glycerone phosphate + D-Glyceraldehyde (R02568, EC 4.1.2.13). Catalysed by fructose-bisphosphate aldolase, class II: V428_04175.
  D-Fructose 1-phosphate <=> D-Fructose 1,6-bisphosphate. ATP + D-Fructose 1-phosphate <=> ADP + D-Fructose 1,6-bisphosphate (R13203, EC 2.7.1.56). Catalysed by 1-phosphofructokinase: fruK (V428_11545).
  D-Mannose <=> D-Mannose 6-phosphate. Protein N(pi)-phospho-L-histidine + D-Mannose <=> Protein histidine + D-Mannose 6-phosphate (R02630, EC 2.7.1.191). Catalysed by mannose PTS system EIIA component: V428_11570; mannose PTS system EIIC component: V428_11580.
  D-Fructose <=> D-Fructose 1-phosphate. Protein N(pi)-phospho-L-histidine + D-Fructose <=> Protein histidine + D-Fructose 1-phosphate (R03232, EC 2.7.1.202). Catalysed by fructose PTS system EIIB component: V428_07900; fructose PTS system EIIBC or EIIC component: V428_11550.
  alpha-D-Glucose <=> beta-D-Glucose (R01602, EC 5.1.3.3). Catalysed by aldose 1-epimerase: V428_22590.
  beta-D-Glucose <=> beta-D-Glucose 6-phosphate. ATP + beta-D-Glucose <=> ADP + beta-D-Glucose 6-phosphate (R01600, EC 2.7.1.2). Catalysed by glucokinase: glk.
  beta-D-Glucose <=> beta-D-Glucose 6-phosphate. Polyphosphate + beta-D-Glucose <=> Polyphosphate + beta-D-Glucose 6-phosphate (R02187, EC 2.7.1.63). Catalysed by polyphosphate glucokinase: V428_04855.
  alpha-D-Glucose 6-phosphate <=> alpha-D-Glucose. Protein N(pi)-phospho-L-histidine + D-Glucose <=> Protein histidine + alpha-D-Glucose 6-phosphate (R02738, EC 2.7.1.199). Catalysed by sugar PTS system EIIA component: V428_16955; glucose PTS system EIICB or EIICBA component: V428_06445; maltose/glucose PTS system EIICB component: V428_07950.
  CTP <=> CMP. CTP + H2O <=> CMP + Diphosphate (R00515, EC 3.6.1.9, 3.6.1.-). Catalysed by nucleoside triphosphate diphosphatase: mazG; nucleoside triphosphate pyrophosphatase: V428_02135.
  CMP <=> Cytosine. CMP + H2O <=> Cytosine + D-Ribose 5-phosphate (R00510, EC 3.2.2.10). Catalysed by pyrimidine/purine-5'-nucleotide nucleosidase: V428_06370.
  CMP <=> Cytidine. CMP + H2O <=> Cytidine + Orthophosphate (R00511, EC 3.1.3.5, 3.1.3.-). Catalysed by 5'-nucleotidase: V428_10650, V428_17580; 5'-nucleotidase: V428_14565; 5'/3'-nucleotidase: V428_04395; pyrimidine 5'-nucleotidase: V428_11355; 5'-nucleotidase / UDP-sugar diphosphatase: V428_05600.
  Cytidine <=> Uridine. Cytidine + H2O <=> Uridine + Ammonia (R01878, EC 3.5.4.5). Catalysed by cytidine deaminase: V428_10545.
  Uridine <=> Uracil. Uridine + H2O <=> Uracil + D-Ribose (R01080, EC 3.2.2.3, 3.2.2.8). Catalysed by pyrimidine-specific ribonucleoside hydrolase: V428_08385.
  Uracil <=> Cytosine. Cytosine + H2O <=> Uracil + Ammonia (R00974, EC 3.5.4.1). Catalysed by cytosine/creatinine deaminase: V428_00490.
  Uracil <=> Pseudouridine 5'-phosphate. Uracil + D-Ribose 5-phosphate <=> Pseudouridine 5'-phosphate + H2O (R01055, EC 4.2.1.70). Catalysed by pseudouridylate synthase: V428_18840.
  Cytidine <=> Cytosine. Cytidine + H2O <=> Cytosine + D-Ribose (R02137, EC 3.2.2.8). Catalysed by pyrimidine-specific ribonucleoside hydrolase: V428_08385.
  Cytidine <=> Cytosine. Cytidine + Orthophosphate <=> Cytosine + alpha-D-Ribose 1-phosphate (R02296, EC 2.4.2.2). Catalysed by purine/pyrimidine-nucleoside phosphorylase: V428_12730.
  CMP <=> Cytidine. ATP + Cytidine <=> ADP + CMP (R00513, EC 2.7.1.48). Catalysed by uridine kinase: V428_12105.
  CMP <=> Cytidine. UTP + Cytidine <=> UDP + CMP (R00516). Catalysed by uridine kinase: V428_12105.
  CMP <=> Cytidine. GTP + Cytidine <=> GDP + CMP (R00517, EC 2.7.1.48). Catalysed by uridine kinase: V428_12105.
  CMP <=> Cytidine. dATP + Cytidine <=> dADP + CMP (R01548). Catalysed by uridine kinase: V428_12105.
  CMP <=> Cytidine. dGTP + Cytidine <=> dGDP + CMP (R02091). Catalysed by uridine kinase: V428_12105.
  CMP <=> Cytidine. dCTP + Cytidine <=> dCDP + CMP (R02371). Catalysed by uridine kinase: V428_12105.
  CMP <=> Cytidine. dUTP + Cytidine <=> dUDP + CMP (R02372). Catalysed by uridine kinase: V428_12105.
  CDP <=> CMP. ATP + CMP <=> ADP + CDP (R00512, EC 2.7.4.25). Catalysed by CMP/dCMP kinase: V428_10200.
  dCTP <=> dUTP. dCTP + H2O <=> dUTP + Ammonia (R02325, EC 3.5.4.13). Catalysed by dCTP deaminase: V428_12100.
  dUDP <=> dUMP. ATP + dUMP <=> ADP + dUDP (R02098, EC 2.7.4.9). Catalysed by dTMP kinase: V428_12005.
  dUTP <=> UTP. UTP + Formate <=> dUTP + CO2 + H2O (R11635, EC 1.1.98.6). Catalysed by ribonucleoside-triphosphate reductase (formate): V428_06745.
  CTP <=> dCTP. CTP + Formate <=> dCTP + CO2 + H2O (R11636, EC 1.1.98.6). Catalysed by ribonucleoside-triphosphate reductase (formate): V428_06745.
  L-Serine <=> D-Serine (R00589, EC 5.1.1.10). Catalysed by amino-acid racemase: V428_19740; amino-acid racemase: V428_14330.
  D-Serine <=> Pyruvate. D-Serine <=> Pyruvate + Ammonia (R00221, EC 4.3.1.18). Catalysed by D-serine dehydratase: V428_08000.
  L-Serine <=> Dehydroalanine. L-Serine <=> Dehydroalanine + H2O (R00590, EC 4.3.1.17). Catalysed by L-serine dehydratase: V428_12735, V428_12740.
  L-Serine <=> 5,10-Methylenetetrahydromethanopterin. L-Serine + 5,6,7,8-Tetrahydromethanopterin <=> 5,10-Methylenetetrahydromethanopterin + Glycine + H2O (R09099, EC 2.1.2.1). Catalysed by glycine hydroxymethyltransferase: glyA.
  Chitin <=> N-Acetyl-D-glucosamine. Chitin + H2O <=> N-Acetyl-D-glucosamine + Chitin (R01206, EC 3.2.1.14). Catalysed by chitinase: V428_05445.
  N-Acetyl-D-glucosamine <=> N-Acetyl-alpha-D-glucosamine 1-phosphate. N-Acetyl-D-glucosamine + ATP <=> N-Acetyl-alpha-D-glucosamine 1-phosphate + ADP (R08968, EC 2.7.1.162, 2.7.1.-). Catalysed by N-acetylmuramate 1-kinase: V428_05005.
  Chitin <=> Chitobiose. Chitin + H2O <=> Chitobiose + Chitin (R02334, EC 3.2.1.14). Catalysed by chitinase: V428_05445.
  Chitobiose <=> N-Acetyl-D-glucosamine. Chitobiose + H2O <=> 2 N-Acetyl-D-glucosamine (R00022, EC 3.2.1.52). Catalysed by hexosaminidase: V428_08715, V428_17275.
  Uroporphyrinogen I <=> Coproporphyrinogen I. Uroporphyrinogen I <=> Coproporphyrinogen I + 4 CO2 (R04972, EC 4.1.1.37). Catalysed by uroporphyrinogen decarboxylase: hemE.
  Heme <=> Heme O. Heme + H2O + trans,trans-Farnesyl diphosphate <=> Heme O + Diphosphate (R07411, EC 2.5.1.141). Catalysed by heme o synthase: V428_16430.
  Hydroxyproline <=> L-1-Pyrroline-3-hydroxy-5-carboxylate. Hydroxyproline + NAD+ <=> L-1-Pyrroline-3-hydroxy-5-carboxylate + NADH + H+ (R03291, EC 1.5.1.2). Catalysed by pyrroline-5-carboxylate reductase: V428_20080.

This pathway is Metabolic pathways - Aeromonas hydrophila subsp. hydrophila AL09-71.
KEGG pathway ahr01100
